One subsystem of KBase model GCF_000067205.1, a genome-scale metabolic model of Bordetella petrii: 7 reactions and 4 genes.
The model file names no subsystems; reactions are grouped by the subsystem or pathway that their identifiers have in BiGG, VMH, KEGG or MetaCyc, so a group may be only a fragment of its pathway.

reaction | equation | compartment | EC | gene rule | PMID
5-methyltetrahydrofolate:NADP+ oxidoreductase | NADP + 5-Methyltetrahydrofolate <-> NADPH + H+ + 5-10-Methylenetetrahydrofolate | cytosol | 1.5.1.20 | BPET_RS24105 | -
5,10-methylenetetrahydrofolate:NADP+ oxidoreductase | NADP + 5-10-Methylenetetrahydrofolate <-> NADPH + 5-10-Methenyltetrahydrofolate | cytosol | 1.5.1.5 | BPET_RS15310 | -
5,10-Methenyltetrahydrofolate 5-hydrolase(decyclizing) | H2O + 5-10-Methenyltetrahydrofolate <-> H+ + 10-Formyltetrahydrofolate | cytosol | 3.5.4.9 | BPET_RS15310 | -
5-methyltetrahydrofolate:NAD+ oxidoreductase | NAD + 5-Methyltetrahydrofolate <-> NADH + H+ + 5-10-Methylenetetrahydrofolate | cytosol | 1.5.1.20 | BPET_RS24105 | -
5-Formyltetrahydrofolate cyclo-ligase (ADP-forming) | ATP + 5-Formyltetrahydrofolate -> ADP + Phosphate + 5-10-Methenyltetrahydrofolate | cytosol | 6.3.3.2 | BPET_RS24080 | -
5,6,7,8-Tetrahydrofolate:NADP+ oxidoreductase | NADP + Tetrahydrofolate <-> NADPH + H+ + Dihydrofolate | cytosol | 1.5.1.3 | BPET_RS20485 | -
Dihydrofolate:NADP+ oxidoreductase | NADP + Dihydrofolate <-> NADPH + H+ + Folate | cytosol | 1.5.1.3 | BPET_RS20485 | -

Subsystem: One carbon pool by folate